Xanthosine utilization (xap region) in an organism or community that the file does not name
Subsystem of MEintmetabat6647Balanced (celawson87/reverseEcology), a genome-scale metabolic model of an organism or community that the file does not name. It holds 7 reactions and 1 gene.

1. Deoxyguanosine:orthophosphate ribosyltransferase, EC 2.4.2.1, 2.4.2.4
   H+ + Phosphate + Deoxyguanosine <-> Guanine + deoxyribose-1-phosphate  (cytoplasm)
   Genes: kb|g.236123.CDS.637

2. guanosine:orthophosphate ribosyltransferase, EC 2.4.2.1, 2.4.2.15
   H+ + Phosphate + Guanosine <-> Guanine + Ribose 1-phosphate  (cytoplasm)
   Genes: kb|g.236123.CDS.637

3. Xanthosine:orthophosphate ribosyltransferase, EC 2.4.2.1
   H+ + Phosphate + Xanthosine <-> Ribose 1-phosphate + XAN  (cytoplasm)
   Genes: kb|g.236123.CDS.637

4. Adenosine:orthophosphate ribosyltransferase, EC 2.4.2.1
   H+ + Phosphate + Adenosine <-> Ribose 1-phosphate + Adenine  (cytoplasm)
   Genes: kb|g.236123.CDS.637

5. Deoxyadenosine:orthophosphate ribosyltransferase, EC 2.4.2.1, 2.4.2.4
   H+ + Phosphate + Deoxyadenosine <-> deoxyribose-1-phosphate + Adenine  (cytoplasm)
   Genes: kb|g.236123.CDS.637

6. Deoxyinosine:orthophosphate ribosyltransferase, EC 2.4.2.1, 2.4.2.4
   H+ + Phosphate + Deoxyinosine <-> deoxyribose-1-phosphate + HYXN  (cytoplasm)
   Genes: kb|g.236123.CDS.637

7. inosine:orthophosphate ribosyltransferase, EC 2.4.2.1, 2.4.2.15
   H+ + Phosphate + Inosine <-> Ribose 1-phosphate + HYXN  (cytoplasm)
   Genes: kb|g.236123.CDS.637